# beta-Alanine metabolism - Helicobacter pylori G27
KEGG pathway hpg00410
Organism: Helicobacter pylori G27 (Prokaryotes > Bacteria > Campylobacterota > Helicobacter)
Projected from a reference pathway through KEGG orthologs, so not all of it need apply to this organism.
Class: Metabolism > Metabolism of other amino acids

[Reactions]
- beta-Alanine => Pantothenate. ATP + (R)-Pantoate + beta-Alanine <=> AMP + Diphosphate + Pantothenate (R02473, EC 6.3.2.1). Catalysed by pantoate--beta-alanine ligase: HPG27_6.
- L-Aspartate => beta-Alanine. L-Aspartate <=> beta-Alanine + CO2 (R00489, EC 4.1.1.11). Catalysed by aspartate 1-decarboxylase: HPG27_31.
